Pflur_iSB1139 (auz107/DS_Lab): Purine Metabolism
Organism: an organism or community that the file does not name
53 reactions and 36 genes.

1. NudH / YgdP; dinucleoside pentaphosphate hydrolase__bis(5'-nucleosyl)-tetraphosphatase, symmetrical, EC 3.6.1.41
   5',5'''-diadenosine tetraphosphate <=> 2 ADP  (cytoplasm)
   Genes: 1_PFLU5820 or 1_PFLU5580

2. phosphoribosylamine--glycine ligase, EC 6.3.4.13
   5-phospho-beta-D-ribosyl-amine + ATP + glycine => 5-phospho-ribosyl-glycineamide + ADP + phosphate  (cytoplasm)
   Genes: 1_PFLU0611

3. PurT; phosphoribosylglycinamide formyltransferase 2, EC 2.1.2.-
   5-phospho-ribosyl-glycineamide + ATP + formate => 5'-phosphoribosyl-N-formylglycineamide + ADP + phosphate  (cytoplasm)
   Genes: 1_PFLU5017

4. phosphoribosylformylglycinamidine synthase, EC 6.3.5.3
   5'-phosphoribosyl-N-formylglycineamide + ATP + L-glutamine => 5-phosphoribosyl-N-formylglycineamidine + ADP + L-glutamate + phosphate  (cytoplasm)
   Genes: 1_PFLU5034

5. putative phosphoribosylaminoimidazole synthetase, EC 6.3.3.1
   5-phosphoribosyl-N-formylglycineamidine + ATP => 5-aminoimidazole ribonucleotide + ADP + phosphate  (cytoplasm)
   Genes: 1_PFLU4499

6. phosphoribosylaminoimidazole carboxylase atpase subunit, EC 6.3.4.18
   5-aminoimidazole ribonucleotide + ATP + HCO3- => ADP + N5-carboxyaminoimidazole ribonucleotide + phosphate  (cytoplasm)
   Genes: 1_PFLU6054

7. phosphoribosylaminoimidazole carboxylase
   N5-carboxyaminoimidazole ribonucleotide <=> 4-carboxyaminoimidazole ribonucleotide  (cytoplasm)
   Genes: 1_PFLU6055 and 1_PFLU6054

8. phosphoribosylaminoimidazole-succinocarboxamide synthase, EC 6.3.2.6
   4-carboxyaminoimidazole ribonucleotide + ATP + L-aspartate => 5'-phosphoribosyl-4-(N-succinocarboxamide)-5-aminoimidazole + ADP + phosphate  (cytoplasm)
   Genes: 1_PFLU1480

9. adenylosuccinate lyase, EC 4.3.2.2
   5'-phosphoribosyl-4-(N-succinocarboxamide)-5-aminoimidazole <=> AICAR + fumarate  (cytoplasm)
   Genes: 1_PFLU3813

10. adenylosuccinate lyase, EC 4.3.2.2
   adenylo-succinate <=> AMP + fumarate  (cytoplasm)
   Genes: 1_PFLU3813

11. AICAR transformylase, EC 2.1.2.3
   AICAR + N10-formyl-THF <=> phosphoribosyl-formamido-carboxamide + tetrahydrofolate  (cytoplasm)
   Genes: 1_PFLU0612

12. bifunctional purine biosynthesis protein PurH, EC 3.5.4.10
   inosine-5'-phosphate <=> phosphoribosyl-formamido-carboxamide  (cytoplasm)
   Genes: 1_PFLU0612

13. adenylate kinase, EC 2.7.4.3
   AMP + ATP <=> 2 ADP  (cytoplasm)
   Genes: 1_PFLU1240

14. 5'-nucleotidase (AMP), EC 3.1.3.5
   AMP => adenosine + phosphate  (cytoplasm)
   Genes: 1_PFLU1299

15. putative adenosine deaminase, EC 3.5.4.4
   adenosine => ammonia + inosine  (cytoplasm)
   Genes: 1_PFLU0667

16. Inosine hydrolase, EC 3.2.2.2
   inosine => D-ribose + hypoxanthine  (cytoplasm)
   Genes: 1_PFLU4154

17. putative hypoxanthine-guanine phosphoribosyltransferase, EC 2.4.2.8
   5-phosphoribosyl 1-pyrophosphate + hypoxanthine => diphosphate + inosine-5'-phosphate  (cytoplasm)
   Genes: 1_PFLU0900

18. HAD8, EC 3.1.3.5
   inosine-5'-phosphate => inosine + phosphate  (cytoplasm)
   Genes: 1_PFLU1299

19. inosine-5'-monophosphate dehydrogenase, EC 1.1.1.205
   inosine-5'-phosphate + NAD+ => NADH + xanthosine-5-phosphate  (cytoplasm)
   Genes: 1_PFLU5044

20. GMP synthetase, EC 6.3.4.1
   ammonia + ATP + xanthosine-5-phosphate => AMP + diphosphate + GMP  (cytoplasm)
   Genes: 1_PFLU5043

21. guanylate kinase, EC 2.7.4.8
   ATP + GMP <=> ADP + GDP  (cytoplasm)
   Genes: 1_PFLU5993

22. HAD8, EC 3.1.3.5
   GMP => guanosine + phosphate  (cytoplasm)
   Genes: 1_PFLU1299

23. nucleoside hydrolase, EC 3.2.2.1
   guanosine => D-ribose + guanine  (cytoplasm)
   Genes: 1_PFLU4154

24. putative hypoxanthine-guanine phosphoribosyltransferase__xanthine phosphoribosyltransferase, EC 2.4.2.8
   5-phosphoribosyl 1-pyrophosphate + guanine => diphosphate + GMP  (cytoplasm)
   Genes: 1_PFLU0900 or 1_PFLU5962

25. guanine deaminase, EC 3.5.4.3
   guanine <=> ammonia + xanthine  (cytoplasm)
   Genes: 1_PFLU4595

26. xanthine phosphoribosyltransferase, EC 2.4.2.22
   5-phosphoribosyl 1-pyrophosphate + xanthine => diphosphate + xanthosine-5-phosphate  (cytoplasm)
   Genes: 1_PFLU5962

27. 5'-nucleotidase (XMP), EC 3.1.3.5
   xanthosine-5-phosphate => phosphate + xanthosine  (cytoplasm)
   Genes: 1_PFLU1299

28. putative inosine-uridine preferring nucleoside hydrolase, EC 3.2.2.1
   xanthosine => D-ribose + xanthine  (cytoplasm)
   Genes: 1_PFLU4154

29. putative xanthine dehydrogenase, EC 1.17.1.4
   NAD+ + xanthine => NADH + urate  (cytoplasm)
   Genes: 1_PFLU4592

30. putative glutamine amidotransferase__GMP synthase (glutamine-hydrolyzing), EC 6.3.5.2
   ATP + L-glutamine + xanthosine-5-phosphate => AMP + diphosphate + GMP + L-glutamate  (cytoplasm)
   Genes: 1_PFLU2324 or 1_PFLU5043

31. adenylosuccinate synthetase, EC 6.3.4.4
   GTP + inosine-5'-phosphate + L-aspartate => adenylo-succinate + GDP + phosphate  (cytoplasm)
   Genes: 1_PFLU0525

32. xanthine phosphoribosyltransferase
   5-phosphoribosyl 1-pyrophosphate + hypoxanthine => diphosphate + inosine-5'-phosphate  (cytoplasm)
   Genes: 1_PFLU5962

33. putative xanthine dehydrogenase, EC 1.17.1.4
   hypoxanthine + NAD+ => NADH + xanthine  (cytoplasm)
   Genes: 1_PFLU4592

34. AMP nucleosidase, EC 3.2.2.4
   AMP => adenine + D-ribose-5-phosphate  (cytoplasm)
   Genes: 1_PFLU5396

35. adenine phosphoribosyltransferase, EC 2.4.2.7
   5-phosphoribosyl 1-pyrophosphate + adenine => AMP + diphosphate  (cytoplasm)
   Genes: 1_PFLU4571

36. deoxyadenylate kinase, EC 2.7.4.11
   ATP + dAMP <=> ADP + dADP  (cytoplasm)
   Genes: 1_PFLU1240

37. putative ribonucleoside-diphosphate reductase beta chain, EC 1.17.4.1
   an oxidized thioredoxin + dADP => a reduced thioredoxin + ADP  (cytoplasm)
   Genes: 1_PFLU2783

38. ribonucleoside-diphosphate reductase, EC 1.17.4.1
   a reduced thioredoxin + ADP => an oxidized thioredoxin + dADP  (cytoplasm)
   Genes: 4_PFLU4768 and 4_PFLU4726

39. putative ribonucleoside-diphosphate reductase beta chain, EC 1.17.4.1
   an oxidized thioredoxin + dGDP => a reduced thioredoxin + GDP  (cytoplasm)
   Genes: 1_PFLU2783

40. ribonucleoside-diphosphate reductase, EC 1.17.4.1
   a reduced thioredoxin + GDP => an oxidized thioredoxin + dGDP  (cytoplasm)
   Genes: 4_PFLU4768 and 4_PFLU4726

41. deoxyguanylate kinase (dGMP:ATP), EC 2.7.4.8
   ATP + dGMP <=> ADP + dGDP  (cytoplasm)
   Genes: 1_PFLU5993

42. nucleoside diphosphate kinase, EC 2.7.4.6
   ATP + dGDP <=> ADP + dGTP  (cytoplasm)
   Genes: 1_PFLU5061

43. nucleoside diphosphate kinase, EC 2.7.4.6
   ATP + dADP <=> ADP + dATP  (cytoplasm)
   Genes: 1_PFLU5061

44. GTP pyrophosphokinase, EC 2.7.6.5
   ATP + GDP => AMP + guanosine 5'-diphosphate,3'-diphosphate  (cytoplasm)
   Genes: 1_PFLU4505

45. guanosine-5'-triphosphate,3'-diphosphate pyrophosphatase, EC 3.6.1.40
   guanosine 3'-diphosphate 5'-triphosphate <=> guanosine 5'-diphosphate,3'-diphosphate + phosphate  (cytoplasm)
   Genes: 1_PFLU5911

46. guanosine-3',5'-bis(diphosphate) 3'-pyrophosphohydrolase, EC 3.1.7.2
   guanosine 5'-diphosphate,3'-diphosphate => diphosphate + GDP  (cytoplasm)
   Genes: 1_PFLU5995

47. CyaA; probable adenylate cyclase, EC 4.6.1.1
   ATP => cyclic-AMP + diphosphate  (cytoplasm)
   Genes: 1_PFLU5940

48. 5'-nucleotidase (dAMP), EC 3.1.3.5
   dAMP => deoxyadenosine + phosphate  (cytoplasm)
   Genes: 1_PFLU1299

49. putative adenosine deaminase
   deoxyadenosine => ammonia + deoxyinosine  (cytoplasm)
   Genes: 1_PFLU0667

50. 5'-nucleotidase (dGMP), EC 3.1.3.5
   dGMP => deoxyguanosine + phosphate  (cytoplasm)
   Genes: 1_PFLU1299

51. inorganic pyrophosphatase__inorganic pyrophosphatase, EC 3.6.1.1
   diphosphate => 2 phosphate  (cytoplasm)
   Genes: 1_PFLU5448 or 1_PFLU1902

52. nucleoside diphosphate kinase, EC 2.7.4.6
   ATP + GDP <=> ADP + GTP  (cytoplasm)
   Genes: 1_PFLU5061

53. GTP pyrophosphokinase, EC 2.7.6.5
   ATP + GTP => AMP + guanosine 3'-diphosphate 5'-triphosphate  (cytoplasm)
   Genes: 1_PFLU4505